One subsystem of Model Exported from COBRA Toolbox (emilpaulitz/PCM), a genome-scale metabolic model of Arabidopsis thaliana: 8 reactions and 25 genes.

1. alpha-D-Glucose 6-phosphate ketol-isomerase, EC 5.3.1.9, 5.1.3.15
   alpha-D-Glucose 6-phosphate <=> 2 H+, proton + beta-D-glucose 6-phosphate  (chloroplast)
   Genes: NW_015821684.1_prot_XP_016500850.1_14642 or NW_015916430.1_prot_XP_016466141.1_59027 or NW_015916430.1_prot_XP_016466143.1_59026

2. D-xylulose-5-phosphate:thiamin diphosphate glycolaldehydetransferase;, EC 2.2.1.1
   ThPP, Thiamine pyrophosphate + 2 H+, proton + Xylulose 5-phosphate <=> Glyceraldehyde 3-phosphate + alpha,beta-Dihydroxyethyl-TPP  (chloroplast)
   Genes: NW_015812182.1_prot_XP_016497043.1_11205 or LOC107785488 or LOC107797391 or LOC107815905 or NW_015928110.1_prot_XP_016475760.1_67659 or NW_015912254.1_prot_XP_016462297.1_55539

3. sedoheptulose-7-phosphate:D-glyceraldehyde-3-phosphate glyceronetransferase, EC 2.2.1.2
   2 H+, proton + Glyceraldehyde 3-phosphate + Sedoheptulose 7-phosphate <=> D-Fructose 6-phosphate + Erythrose 4-phosphate  (chloroplast)
   Genes: LOC107792012 or LOC107804952

4. alpha-D-Glucose 6-phosphate ketol-isomerase, EC 5.3.1.9
   alpha-D-Glucose 6-phosphate <=> D-Fructose 6-phosphate  (chloroplast)
   Genes: NW_015821684.1_prot_XP_016500850.1_14642 or LOC107788918 or LOC107819267 or NW_015916430.1_prot_XP_016466141.1_59027 or NW_015916430.1_prot_XP_016466143.1_59026

5. D-sedoheptulose-7-phosphate:thiamin diphosphate glycolaldehydetransferase, EC 2.2.1.1
   ThPP, Thiamine pyrophosphate + 2 H+, proton + Sedoheptulose 7-phosphate <=> D-Ribose 5-phosphate + alpha,beta-Dihydroxyethyl-TPP  (chloroplast)
   Genes: NW_015812182.1_prot_XP_016497043.1_11205 or LOC107785488 or LOC107797391 or LOC107815905 or NW_015928110.1_prot_XP_016475760.1_67659 or NW_015912254.1_prot_XP_016462297.1_55539

6. D-ribose-5-phosphate aldose-ketose-isomerase, EC 5.3.1.6
   D-Ribose 5-phosphate <=> Ribulose 5-phosphate  (chloroplast)
   Genes: LOC107775978 or LOC107781865

7. D-Ribulose-5-phosphate 3-epimerase, EC 5.1.3.1
   Ribulose 5-phosphate <=> Xylulose 5-phosphate  (chloroplast)
   Genes: NW_015860736.1_prot_XP_016514719.1_27142 or LOC107818980 or LOC107831470 or NW_015820785.1_prot_XP_016500546.1_14365

8. beta-D-glucose-6-phosphate:NADP+ 1-oxoreductase, EC 1.1.1.49
   NADP+ + beta-D-glucose 6-phosphate => NADPH + H+, proton + Glucono-delta-lactone-6-phosphate  (chloroplast)
   Genes: NW_015830167.1_prot_XP_016504047.1_17532 or NW_015924611.1_prot_XP_016472939.1_65119 or LOC107786177 or LOC107828938 or NW_015852334.1_prot_XP_016511816.1_24519 or NW_015913019.1_prot_XP_016463115.1_56267

Subsystem: Oxidative phosphate pentose cycle